SRR9205625.asm1 (Gibbons-Lab/2021_microbiome_course_data): Folate biosynthesis
Organism: an organism or community that the file does not name
6 reactions and 3 genes.
The model file names no subsystems; reactions are grouped by the subsystem or pathway that their identifiers have in BiGG, VMH, KEGG or MetaCyc, so a group may be only a fragment of its pathway.

reaction | equation | compartment | EC | gene rule | PMID
DHFOR: Dihydrofolate:NAD+ oxidoreductase | Folate + H+ + Nicotinamide adenine dinucleotide - reduced -> 7,8-Dihydrofolate + Nicotinamide adenine dinucleotide | cytosol | 1.5.1.3 | k141_63_100 or k141_63_101 | -
DHNPA: Dihydroneopterin aldolase | Dihydroneopterin -> 2 Amino 4 hydroxy 6 hydroxymethyl 7 8 dihydropteridine + Glycolaldehyde | cytosol | - | - | -
DHPS: Dihydropteroate synthase | 2 Amino 4 hydroxy 6 hydroxymethyl 7 8 dihydropteridine + 4-Aminobenzoate -> Dihydropteroate + H2O | cytosol | - | k141_42_204 | -
PABB | Chorismate + Ammonium -> 4-amino-4-deoxychorismate + H2O | cytosol | 2.6.1.85 | - | -
THFOR1: 5,6,7,8-Tetrahydrofolate:NAD+ oxidoreductase | Folate + 2 H+ + 2 Nicotinamide adenine dinucleotide - reduced -> 2 Nicotinamide adenine dinucleotide + 5,6,7,8-Tetrahydrofolate | cytosol | 1.5.1.3 | k141_63_100 or k141_63_101 | -
THFOR2: 5,6,7,8-Tetrahydrofolate:NADP+ oxidoreductase | Folate + 2 H+ + 2 Nicotinamide adenine dinucleotide phosphate - reduced -> 2 Nicotinamide adenine dinucleotide phosphate + 5,6,7,8-Tetrahydrofolate | cytosol | 1.5.1.3 | k141_63_100 or k141_63_101 | -